One subsystem of AGORA2 Cutibacterium acnes 6609, a genome-scale metabolic model of Cutibacterium acnes 6609, version 2.01: 4 reactions and 6 genes.

1. Diphosphomevalonate Decarboxylase, Cytosol
   (R)-5-Diphosphomevalonate + ATP -> ADP + CO2 + Isopentenyl diphosphate + phosphate  (cytosol)
   Genes: WP_002531196.1

2. Isopentenyl-Diphosphate D-Isomerase, EC 5.3.3.2
   Isopentenyl diphosphate <-> Dimethylallyl diphosphate  (cytosol)
   Genes: TIB1ST10_RS10650 or WP_002530756.1

3. (2E,6E)-farnesyl-diphosphate diphosphate-lyase(alpha-farnesene-forming)
   Farnesyl diphosphate <-> alpha-Farnesene + Diphosphate  (cytosol)
   Genes: WP_002517990.1 or TIB1ST10_RS05960

4. Mevalonate Kinase (ATP) Cytosol
   ATP + (R)-mevalonate -> (R)-5-phosphonatomevalonate(3-) + ADP + H+  (cytosol)
   Genes: TIB1ST10_RS13195

Subsystem: Squalene and cholesterol synthesis